Reactions with no subsystem in Homo sapiens (part 21 of 29)
Subsystem of Human (HanhanXioyoge/ECOMAP), a genome-scale metabolic model of Homo sapiens. It holds 5741 reactions and 1890 genes.

- 3-hydroxyhexacosanoyl-CoA + NAD+ -> 3-oxohexacosanoyl-CoA + H+ + NADH in the peroxisome. MAR03059 (EC 1.1.1.35, 1.1.1.211), encoded by ACAA1 and EHHADH and HSD17B4.
- 3-oxohexacosanoyl-CoA + CoA -> acetyl-CoA + tetracosanoyl-CoA in the peroxisome. MAR03060 (EC 2.3.1.16), encoded by ACAA1 and MYO5B.
- O2 + tetracosanoyl-CoA -> (2E)-tetracosenoyl-CoA + H2O2 in the peroxisome. MAR03062 (EC 1.3.3.6), encoded by ACOX3 or ACOX1.
- (2E)-tetracosenoyl-CoA + H2O -> 3-hydroxytetracosanoyl-CoA in the peroxisome. MAR03063 (EC 4.2.1.17), encoded by HADHA and EHHADH and ECI1 and ECI2.
- 3-hydroxytetracosanoyl-CoA + NAD+ -> 3-oxotetracosanoyl-CoA + H+ + NADH in the peroxisome. MAR03064 (EC 1.1.1.35, 1.1.1.211), encoded by ACAA1 and EHHADH and HSD17B4.
- 3-oxotetracosanoyl-CoA + CoA -> acetyl-CoA + docosanoyl-CoA in the peroxisome. MAR03065 (EC 2.3.1.16), encoded by ACAA1 and MYO5B.
- docosanoyl-CoA + O2 -> (2E)-docosenoyl-CoA + H2O2 in the peroxisome. MAR03066 (EC 1.3.3.6), encoded by ACOX3 or ACOX1.
- (2E)-docosenoyl-CoA + H2O -> 3-hydroxydocosanoyl-CoA in the peroxisome. MAR03067 (EC 4.2.1.17), encoded by HADHA and EHHADH and ECI1 and ECI2.
- 3-hydroxydocosanoyl-CoA + NAD+ -> 3-oxodocosanoyl-CoA + H+ + NADH in the peroxisome. MAR03068 (EC 1.1.1.35, 1.1.1.211), encoded by ACAA1 and EHHADH and HSD17B4.
- 3-oxodocosanoyl-CoA + CoA -> acetyl-CoA + eicosanoyl-CoA in the peroxisome. MAR03069 (EC 2.3.1.16), encoded by ACAA1 and MYO5B.
- eicosanoyl-CoA + O2 -> (2E)-eicosenoyl-CoA + H2O2 in the peroxisome. MAR03070 (EC 1.3.3.6), encoded by ACOX3 or ACOX1.
- (2E)-eicosenoyl-CoA + H2O -> 3-hydroxyeicosanoyl-CoA in the peroxisome. MAR03071 (EC 4.2.1.17), encoded by HADHA and EHHADH and ECI1 and ECI2.
- 3-hydroxyeicosanoyl-CoA + NAD+ -> 3-oxoeicosanoyl-CoA + H+ + NADH in the peroxisome. MAR03072 (EC 1.1.1.35, 1.1.1.211), encoded by ACAA1 and EHHADH and HSD17B4.
- 3-oxoeicosanoyl-CoA + CoA -> acetyl-CoA + stearoyl-CoA in the peroxisome. MAR03073 (EC 2.3.1.16), encoded by ACAA1 and MYO5B.
- O2 + stearoyl-CoA -> (2E)-octadecenoyl-CoA + H2O2 in the peroxisome. MAR03074 (EC 1.3.3.6), encoded by ACOX3 or ACOX1.
- (2E)-octadecenoyl-CoA + H2O -> 3-hydroxyoctadecanoyl-CoA in the peroxisome. MAR03075 (EC 4.2.1.17), encoded by HADHA and EHHADH and ECI1 and ECI2.
- 3-hydroxyoctadecanoyl-CoA + NAD+ -> 3-oxooctadecanoyl-CoA + H+ + NADH in the peroxisome. MAR03076 (EC 1.1.1.35, 1.1.1.211), encoded by ACAA1 and EHHADH and HSD17B4.
- 3-oxooctadecanoyl-CoA + CoA -> acetyl-CoA + palmitoyl-CoA in the peroxisome. MAR03077 (EC 2.3.1.16), encoded by ACAA1 and MYO5B.
- H2O + palmitoyl-CoA -> CoA + H+ + palmitate in the peroxisome. palmitoyl-CoA hydrolase (EC 3.1.2.2, 3.1.2.22), encoded by ACOT7 or ACOT2 or PPT1 or BAAT or ACOT4 or ACOT1 or ACOT6 or PPT2 or EGFL8.
- O2 + palmitoyl-CoA -> (2E)-hexadecenoyl-CoA + H2O2 in the peroxisome. MAR03078 (EC 1.3.3.6), encoded by ACOX3 or ACOX1.
- (2E)-hexadecenoyl-CoA + H2O -> (S)-3-hydroxyhexadecanoyl-CoA in the peroxisome. (S)-3-Hydroxyhexadecanoyl-CoA hydro-lyase (EC 4.2.1.17), encoded by HADHA and EHHADH and ECI1 and ECI2.
- (S)-3-hydroxyhexadecanoyl-CoA + NAD+ -> 3-oxopalmitoyl-CoA + H+ + NADH in the peroxisome. (S)-3-Hydroxyhexadecanoyl-CoA:NAD+ oxidoreductase (EC 1.1.1.35, 1.1.1.211), encoded by ACAA1 and EHHADH and HSD17B4.
- 3-oxopalmitoyl-CoA + CoA -> acetyl-CoA + myristoyl-CoA in the peroxisome. myristoyl-CoA:acetylCoA C-myristoyltransferase (EC 2.3.1.16), encoded by ACAA1 and MYO5B.
- myristoyl-CoA + O2 -> (2E)-tetradecenoyl-CoA + H2O2 in the peroxisome. MAR03082 (EC 1.3.3.6), encoded by ACOX3 or ACOX1.
- (2E)-tetradecenoyl-CoA + H2O -> (S)-3-hydroxytetradecanoyl-CoA in the peroxisome. (S)-3-Hydroxytetradecanoyl-CoA hydro-lyase (EC 4.2.1.17), encoded by HADHA and EHHADH and ECI1 and ECI2.
- (S)-3-hydroxytetradecanoyl-CoA + NAD+ -> 3-oxotetradecanoyl-CoA + H+ + NADH in the peroxisome. (S)-3-Hydroxytetradecanoyl-CoA:NAD+ oxidoreductase (EC 1.1.1.35, 1.1.1.211), encoded by ACAA1 and EHHADH and HSD17B4.
- 3-oxotetradecanoyl-CoA + CoA -> acetyl-CoA + lauroyl-CoA in the peroxisome. Lauroyl-CoA:acetyl-CoA C-acyltransferase (EC 2.3.1.16), encoded by ACAA1 and MYO5B.
- lauroyl-CoA + O2 -> (2E)-dodecenoyl-CoA + H2O2 in the peroxisome. MAR03086 (EC 1.3.3.6), encoded by ACOX3 or ACOX1.
- (2E)-dodecenoyl-CoA + H2O -> (S)-3-hydroxydodecanoyl-CoA in the peroxisome. (S)-3-Hydroxydodecanoyl-CoA hydro-lyase (EC 4.2.1.17), encoded by HADHA and EHHADH and ECI1 and ECI2.
- (S)-3-hydroxydodecanoyl-CoA + NAD+ -> 3-oxododecanoyl-CoA + H+ + NADH in the peroxisome. (S)-3-hydroxydodecanoyl-CoA:NAD+ oxidoreductase (EC 1.1.1.35, 1.1.1.211), encoded by ACAA1 and EHHADH and HSD17B4.
- 3-oxododecanoyl-CoA + CoA -> acetyl-CoA + decanoyl-CoA in the peroxisome. Decanoyl-CoA:acetyl-CoA C-acyltransferase (EC 2.3.1.16), encoded by ACAA1 and MYO5B.
- decanoyl-CoA + O2 -> (2E)-decenoyl-CoA + H2O2 in the peroxisome. MAR03090 (EC 1.3.3.6), encoded by ACOX3 or ACOX1.
- (2E)-decenoyl-CoA + H2O -> (S)-hydroxydecanoyl-CoA in the peroxisome. (S)-Hydroxydecanoyl-CoA hydro-lyase (EC 4.2.1.17), encoded by HADHA and EHHADH and ECI1 and ECI2.
- (S)-hydroxydecanoyl-CoA + NAD+ -> 3-oxodecanoyl-CoA + H+ + NADH in the peroxisome. (S)-hydroxydecanoyl-CoA:NAD+ oxidoreductase (EC 1.1.1.35, 1.1.1.211), encoded by ACAA1 and EHHADH and HSD17B4.
- 3-oxodecanoyl-CoA + CoA -> acetyl-CoA + octanoyl-CoA in the peroxisome. Octanoyl-CoA:acetyl-CoA C-acyltransferase (EC 2.3.1.16), encoded by ACAA1 and MYO5B.
- (2E)-decenoyl-CoA + CoA + H2O + NAD+ -> acetyl-CoA + H+ + NADH + octanoyl-CoA in the peroxisome. Fatty Acid Beta Oxidation (C10:1->C8:0), Peroxisomal, encoded by ACAA1 and EHHADH and HSD17B4.
- CoA + decanoyl-CoA + H2O + NAD+ + O2 -> acetyl-CoA + H+ + H2O2 + NADH + octanoyl-CoA in the peroxisome. Fatty Acid Beta Oxidation (C10->C8), Peroxisomal, encoded by ACAA1 and EHHADH and HSD17B4 and ACOX1.
- (2E)-dodecenoyl-CoA <-> (3Z)-dodecenoyl-CoA in the peroxisome. 3-cis-Dodecenoyl-CoA delta3-cis-delta2-trans-isomerase (EC 5.3.3.8), encoded by HADHA and EHHADH and ECI1 and ECI2.
- (2E)-dodecenoyl-CoA <-> (5Z)-dodecenoyl-CoA in the peroxisome. MAR03375 (EC 5.3.3.8), encoded by HADHA and EHHADH and ECI1 and ECI2.
- (2E)-dodecenoyl-CoA + CoA + H2O + NAD+ -> acetyl-CoA + decanoyl-CoA + H+ + NADH in the peroxisome. Fatty Acid Beta Xoidation (C12:1->C10), Peroxisomal, encoded by ACAA1 and EHHADH and HSD17B4.
- CoA + H2O + lauroyl-CoA + NAD+ + O2 -> acetyl-CoA + decanoyl-CoA + H+ + H2O2 + NADH in the peroxisome. Fatty Acid Beta Oxidation (C12->C10), Peroxisomal, encoded by ACAA1 and EHHADH and HSD17B4 and ACOX1.
- CoA + H2O + myristoyl-CoA + NAD+ + O2 -> acetyl-CoA + H+ + H2O2 + lauroyl-CoA + NADH in the peroxisome. Fatty Acid Beta Oxidation (C14->C12), Peroxisomal, encoded by ACAA1 and EHHADH and HSD17B4 and ACOX1.
- 4 CoA + 4 H2O + 4 NAD+ + 4 O2 + palmitoyl-CoA -> 4 acetyl-CoA + 4 H+ + 4 H2O2 + 4 NADH + octanoyl-CoA in the peroxisome. Beta Oxidation of Long Chain Fatty Acid (EC 4.2.1.74), encoded by (ACAA1 and HSD17B4 and ACOX1) or (ACAA1 and EHHADH and ACOX1).
- CoA + H2O + NAD+ + O2 + palmitoyl-CoA -> acetyl-CoA + H+ + H2O2 + myristoyl-CoA + NADH in the peroxisome. Fatty Acid Beta Oxidation (C16->C14), Peroxisomal, encoded by ACAA1 and EHHADH and HSD17B4 and ACOX1.
- CoA + H2O + NAD+ + O2 + stearoyl-CoA -> acetyl-CoA + H+ + H2O2 + NADH + palmitoyl-CoA in the peroxisome. Beta Oxidation of Long Chain Fatty Acid (EC 2.3.1.16), encoded by (ACAA1 and HSD17B4 and ACOX1) or (ACAA1 and EHHADH and ACOX1).
- CoA + eicosanoyl-CoA + H2O + NAD+ + O2 -> acetyl-CoA + H+ + H2O2 + NADH + stearoyl-CoA in the peroxisome. Beta Oxidation of Long Chain Fatty Acid (EC 4.2.1.74), encoded by (ACAA1 and HSD17B4 and ACOX1) or (ACAA1 and EHHADH and ACOX1).
- CoA + docosanoyl-CoA + H2O + NAD+ + O2 -> acetyl-CoA + eicosanoyl-CoA + H+ + H2O2 + NADH in the peroxisome. Fatty Acid Beta Oxidation (C22->C20), Peroxisomal, encoded by ACAA1 and EHHADH and HSD17B4 and ACOX1.
- 2 CoA + 2 H2O + 2 NAD+ + 2 O2 + tetracosanoyl-CoA -> 2 acetyl-CoA + eicosanoyl-CoA + 2 H+ + 2 H2O2 + 2 NADH in the peroxisome. Beta Oxidation of Long Chain Fatty Acid (EC 4.2.1.74), encoded by (ACAA1 and HSD17B4 and ACOX1) or (ACAA1 and EHHADH and ACOX1).
- CoA + H2O + NAD+ + O2 + tetracosanoyl-CoA -> acetyl-CoA + docosanoyl-CoA + H+ + H2O2 + NADH in the peroxisome. Fatty Acid Beta Oxidation (C24->C22), Peroxisomal, encoded by ACAA1 and EHHADH and HSD17B4 and ACOX1.
- 10 CoA + 10 H2O + 10 NAD+ + 10 O2 + tricosanoyl-CoA -> 10 acetyl-CoA + 10 H+ + 10 H2O2 + 10 NADH + propanoyl-CoA in the peroxisome. MAR03056, no gene assigned.
- hexacosenoyl-CoA + O2 -> H2O2 + trans,cis-2,17-hexacosadienoyl-CoA in the peroxisome. MAR03326 (EC 1.3.3.6), encoded by ACOX3 or ACOX1.
- H2O + trans,cis-2,17-hexacosadienoyl-CoA -> 3(S)-hydroxy-hexacosenoyl-CoA in the peroxisome. MAR03327 (EC 4.2.1.17), encoded by HADHA and EHHADH and ECI1 and ECI2.
- 3(S)-hydroxy-hexacosenoyl-CoA + NAD+ -> 3-oxo-hexacosenoyl-CoA + H+ + NADH in the peroxisome. MAR03328 (EC 1.1.1.35, 1.1.1.211), encoded by ACAA1 and EHHADH and HSD17B4.
- 3-oxo-hexacosenoyl-CoA + CoA -> (15Z)-tetracosenoyl-CoA + acetyl-CoA in the peroxisome. MAR03329 (EC 2.3.1.16), encoded by ACAA1 and MYO5B.
- (15Z)-tetracosenoyl-CoA + O2 -> H2O2 + trans,cis-2,15-tetracosadienoyl-CoA in the peroxisome. MAR03330 (EC 1.3.3.6), encoded by ACOX3 or ACOX1.
- H2O + trans,cis-2,15-tetracosadienoyl-CoA -> 3(S)-hydroxy-cis-15-tetracosaenoyl-CoA in the peroxisome. MAR03331 (EC 4.2.1.17), encoded by HADHA and EHHADH and ECI1 and ECI2.
- 3(S)-hydroxy-cis-15-tetracosaenoyl-CoA + NAD+ -> 3-oxo-cis-15-tetracosaenoyl-CoA + H+ + NADH in the peroxisome. MAR03332 (EC 1.1.1.35, 1.1.1.211), encoded by ACAA1 and EHHADH and HSD17B4.
- 3-oxo-cis-15-tetracosaenoyl-CoA + CoA -> (13Z)-docosenoyl-CoA + acetyl-CoA in the peroxisome. MAR03333 (EC 2.3.1.16), encoded by ACAA1 and MYO5B.
- (13Z)-docosenoyl-CoA + O2 -> H2O2 + trans,cis-2,13-docosadienoyl-CoA in the peroxisome. MAR03334 (EC 1.3.3.6), encoded by ACOX3 or ACOX1.
- H2O + trans,cis-2,13-docosadienoyl-CoA -> 3(S)-hydroxy-13-cis-docosenoyl-CoA in the peroxisome. MAR03335 (EC 4.2.1.17), encoded by HADHA and EHHADH and ECI1 and ECI2.
- 3(S)-hydroxy-13-cis-docosenoyl-CoA + NAD+ -> 3-oxo-13cis-docosenoyl-CoA + H+ + NADH in the peroxisome. MAR03336 (EC 1.1.1.35, 1.1.1.211), encoded by ACAA1 and EHHADH and HSD17B4.
- 3-oxo-13cis-docosenoyl-CoA + CoA -> (11Z)-eicosenoyl-CoA + acetyl-CoA in the peroxisome. MAR03337 (EC 2.3.1.16), encoded by ACAA1 and MYO5B.
- (11Z)-eicosenoyl-CoA + O2 -> H2O2 + trans,cis-2,11-eicosadienoyl-CoA in the peroxisome. MAR03338 (EC 1.3.3.6), encoded by ACOX3 or ACOX1.
- H2O + trans,cis-2,11-eicosadienoyl-CoA -> 3(S)-hydroxy-11-cis-eicosenoyl-CoA in the peroxisome. MAR03339 (EC 4.2.1.17), encoded by HADHA and EHHADH and ECI1 and ECI2.
- 3(S)-hydroxy-11-cis-eicosenoyl-CoA + NAD+ -> 3-oxo-11-cis-eicosenoyl-CoA + H+ + NADH in the peroxisome. MAR03340 (EC 1.1.1.35, 1.1.1.211), encoded by ACAA1 and EHHADH and HSD17B4.
- 3-oxo-11-cis-eicosenoyl-CoA + CoA -> acetyl-CoA + oleoyl-CoA in the peroxisome. MAR03341 (EC 2.3.1.16), encoded by ACAA1 and MYO5B.
- O2 + oleoyl-CoA -> H2O2 + trans,cis-octadeca-2,9-dienoyl-CoA in the peroxisome. MAR03342 (EC 1.3.3.6), encoded by ACOX3 or ACOX1.
- H2O + trans,cis-octadeca-2,9-dienoyl-CoA -> (S)-3-hydroxyoleyleoyl-CoA in the peroxisome. MAR03343 (EC 4.2.1.17), encoded by HADHA and EHHADH and ECI1 and ECI2.
- (S)-3-hydroxyoleyleoyl-CoA + NAD+ -> 3-oxooleoyl-CoA + H+ + NADH in the peroxisome. MAR03344 (EC 1.1.1.35, 1.1.1.211), encoded by ACAA1 and EHHADH and HSD17B4.
- 3-oxooleoyl-CoA + CoA -> 7-hexadecenoyl-CoA + acetyl-CoA in the peroxisome. MAR03345 (EC 2.3.1.16), encoded by ACAA1 and MYO5B.
- 7-hexadecenoyl-CoA + O2 -> H2O2 + trans,cis-hexadeca-2,7-dienoyl-CoA in the peroxisome. MAR03346 (EC 1.3.3.6), encoded by ACOX3 or ACOX1.
- H2O + trans,cis-hexadeca-2,7-dienoyl-CoA -> (S)-3-hydroxy-7-hexadecenoyl-CoA in the peroxisome. MAR03347 (EC 4.2.1.17), encoded by HADHA and EHHADH and ECI1 and ECI2.
- (S)-3-hydroxy-7-hexadecenoyl-CoA + NAD+ -> 3-oxo-7-hexadecenoyl-CoA + H+ + NADH in the peroxisome. MAR03348 (EC 1.1.1.35, 1.1.1.211), encoded by ACAA1 and EHHADH and HSD17B4.
- 3-oxo-7-hexadecenoyl-CoA + CoA -> 5-tetradecenoyl-CoA + acetyl-CoA in the peroxisome. MAR03349 (EC 2.3.1.16), encoded by ACAA1 and MYO5B.
- 5-tetradecenoyl-CoA + O2 -> H2O2 + trans,cis-myristo-2,5-dienoyl-CoA in the peroxisome. MAR03350 (EC 1.3.3.6), encoded by ACOX3 or ACOX1.
- H2O + trans,cis-myristo-2,5-dienoyl-CoA -> cis-(3S)-hydroxytetradec-5-enoyl-CoA in the peroxisome. MAR03351 (EC 4.2.1.17), encoded by HADHA and EHHADH and ECI1 and ECI2.
- cis-(3S)-hydroxytetradec-5-enoyl-CoA + NAD+ -> 3-oxomyrist-5-enoyl-CoA + H+ + NADH in the peroxisome. MAR03352 (EC 1.1.1.35, 1.1.1.211), encoded by ACAA1 and EHHADH and HSD17B4.
- 3-oxomyrist-5-enoyl-CoA + CoA -> (3Z)-dodecenoyl-CoA + acetyl-CoA in the peroxisome. MAR03353 (EC 2.3.1.16), encoded by ACAA1 and MYO5B.
- 5-tetradecenoyl-CoA + CoA + H2O + NAD+ + O2 -> (3Z)-dodecenoyl-CoA + acetyl-CoA + H+ + H2O2 + NADH in the peroxisome. Fatty Acid Beta Xoidation (C14:1->C12:1), Peroxisomal, encoded by ACAA1 and EHHADH and HSD17B4 and ACOX1.
- 7-hexadecenoyl-CoA + CoA + H2O + NAD+ + O2 -> 5-tetradecenoyl-CoA + acetyl-CoA + H+ + H2O2 + NADH in the peroxisome. Fatty Acid Beta Xoidation (C16:1->C14:1), Peroxisomal, encoded by ACAA1 and EHHADH and HSD17B4 and ACOX1.
- (15Z)-tetracosenoyl-CoA + 3 CoA + 3 H2O + 3 NAD+ + 3 O2 -> 3 acetyl-CoA + 3 H+ + 3 H2O2 + 3 NADH + oleoyl-CoA in the peroxisome. Beta Oxidation of Long Chain Fatty Acid (EC 4.2.1.74), encoded by (ACAA1 and HSD17B4 and ACOX1) or (ACAA1 and EHHADH and ACOX1).
- (15Z)-tetracosenoyl-CoA + CoA + H2O + NAD+ + O2 -> acetyl-CoA + H+ + H2O2 + NADH + 13-Docosenoyl Coenzyme A in the peroxisome. Fatty Acid Beta Oxidation (C24:1->C22:1), Peroxisomal, encoded by ACAA1 and EHHADH and HSD17B4 and ACOX1.
- CoA + H2O + NAD+ + O2 + 13-Docosenoyl Coenzyme A -> acetyl-CoA + H+ + H2O2 + NADH + 11-Eicosenoyl Coenzyme A in the peroxisome. Fatty Acid Beta Oxidation (C22:1->C20:1), Peroxisomal, encoded by ACAA1 and EHHADH and HSD17B4 and ACOX1.
- CoA + H2O + NAD+ + O2 + 11-Eicosenoyl Coenzyme A -> acetyl-CoA + H+ + H2O2 + NADH + 9-Octadecenoyl Coenzyme A in the peroxisome. Fatty Acid Beta Xoidation (C20:1->C18:1), Peroxisomal, encoded by ACAA1 and EHHADH and HSD17B4 and ACOX1.
- CoA + H2O + NAD+ + O2 + 9-Octadecenoyl Coenzyme A -> 7-hexadecenoyl-CoA + acetyl-CoA + H+ + H2O2 + NADH in the peroxisome. Fatty Acid Beta Xoidation (C18:1->C16:1), Peroxisomal, encoded by ACAA1 and EHHADH and HSD17B4 and ACOX1.
- (2R)-pristanoyl-CoA <-> (2S)-pristanoyl-CoA in the peroxisome. MAR03491 (EC 5.1.99.4), encoded by AMACR.
- (2S)-pristanoyl-CoA + O2 -> H2O2 + trans-2,3-dehydropristanoyl-CoA in the peroxisome. MAR03498 (EC 1.3.3.6), encoded by ACOX3 or ACOX1.
- H2O + trans-2,3-dehydropristanoyl-CoA -> 3-hydroxypristanoyl-CoA in the peroxisome. MAR03501 (EC 4.2.1.17), encoded by HADHA and EHHADH and ECI1 and ECI2.
- 3-hydroxypristanoyl-CoA + NAD+ -> 3-ketopristanoyl-CoA + H+ + NADH in the peroxisome. MAR03503 (EC 1.1.1.35, 1.1.1.211), encoded by ACAA1 and EHHADH and HSD17B4.
- 3-ketopristanoyl-CoA + CoA -> 4,8,12-trimethyltridecanoyl-CoA + propanoyl-CoA in the peroxisome. 4,8,12-trimethyltridecanoyl-CoA:propanoyl-CoA C2-4,8,12-trimethyltridecanoyltransferase (EC 2.3.1.154), encoded by ACAA1 and MYO5B.
- 4,8,12-trimethyltridecanoyl-CoA + O2 -> (4R,8R,12R)-trimethyl-(2E)-tridecenoyl-CoA + H2O2 in the peroxisome. MAR03506 (EC 1.3.3.6), encoded by ACOX3 or ACOX1.
- (4R,8R,12R)-trimethyl-(2E)-tridecenoyl-CoA + H2O -> 3(R)-hydroxy-(4R,8R,12R)-trimethyl-tridecanoyl-CoA in the peroxisome. MAR03508 (EC 4.2.1.17), encoded by HADHA and EHHADH and ECI1 and ECI2.
- 3(R)-hydroxy-(4R,8R,12R)-trimethyl-tridecanoyl-CoA + NAD+ -> 3-oxo-(4R,8R,12R)-trimethyl-tridecanoyl-CoA + H+ + NADH in the peroxisome. MAR03509 (EC 1.1.1.35, 1.1.1.211), encoded by ACAA1 and EHHADH and HSD17B4.
- 3-oxo-(4R,8R,12R)-trimethyl-tridecanoyl-CoA + CoA -> (2R,6R,10R)-trimethyl-hendecanoyl-CoA + acetyl-CoA in the peroxisome. MAR03510 (EC 2.3.1.16), encoded by ACAA1 and MYO5B.
- (2R,6R,10R)-trimethyl-hendecanoyl-CoA -> (2S,6R,10R)-trimethyl-hendecanoyl-CoA in the peroxisome. MAR03511 (EC 5.1.99.4), encoded by AMACR.
- (2S,6R,10R)-trimethyl-hendecanoyl-CoA + O2 -> (2S,6R,10R)-trimethyl-(2E)-hendecenoyl-CoA + H2O2 in the peroxisome. MAR03512 (EC 1.3.3.6), encoded by ACOX3 or ACOX1.
- (2S,6R,10R)-trimethyl-(2E)-hendecenoyl-CoA + H2O -> 3(R)-hydroxy-(2S,6R,10)-trimethyl-hendecanoyl-CoA in the peroxisome. MAR03513 (EC 4.2.1.17), encoded by HADHA and EHHADH and ECI1 and ECI2.
- 3(R)-hydroxy-(2S,6R,10)-trimethyl-hendecanoyl-CoA + NAD+ -> 3-oxo-(2S,6R,10R)-trimethyl-hendecanoyl-CoA + H+ + NADH in the peroxisome. MAR03514 (EC 1.1.1.35, 1.1.1.211), encoded by ACAA1 and EHHADH and HSD17B4.
- 3-oxo-(2S,6R,10R)-trimethyl-hendecanoyl-CoA + CoA -> 4(R),8-dimethyl-nonanoyl-CoA + propanoyl-CoA in the peroxisome. MAR03515 (EC 2.3.1.154), encoded by ACAA1 and MYO5B.
- 4,8,12-trimethyltridecanoyl-CoA + CoA + H2O + NAD+ + O2 -> acetyl-CoA + H+ + H2O2 + NADH + 2,6,10-Trimethyl Undecanoyl Coenzyme A in the peroxisome. Fatty Acid Beta Oxidation (C13Br->C11Br), Peroxisomal, encoded by ACAA1 and ACOX3 and EHHADH and HSD17B4.
- CoA + H2O + NAD+ + O2 + 2,6,10-Trimethyl Undecanoyl Coenzyme A -> H+ + H2O2 + NADH + propanoyl-CoA + 4,8-Dimethylnonanoyl Coenzyme A in the peroxisome. Fatty Acid Beta Oxidation (C11Br->C9Br), Peroxisomal, encoded by ACAA1 and ACOX3 and EHHADH and HSD17B4.
- ATP + CoA + pristanic acid <-> (2S)-pristanoyl-CoA + AMP + PPi in the peroxisome. Long-Chain-Fatty-Acid- Coenzyme A Ligase (EC 6.2.1.3), encoded by ACSL4 or ACSBG1 or ACOT2 or ACSL3 or ACSBG2 or SLC27A2 or ACSL1 or ACSL6 or ACOT4 or ACSL5.
- (2R)-pristanoyl-CoA + AMP + PPi <-> ATP + CoA + pristanic acid in the peroxisome. MAR03493 (EC 6.2.1.-), encoded by SLC27A2.
- 2(S)-pristanal + H2O + NAD+ <-> 2 H+ + NADH + pristanic acid in the peroxisome. Long-Chain-Aldehyde Dehydrogenase (EC 1.2.1.48), encoded by PHYH.
- ATP + CoA + pristanic acid -> AMP + PPi + Pristanoyl Coenzyme A in the peroxisome. Fatty Acid Activation (C15), Peroxisomal, encoded by SLC27A2.
- 3 CoA + 3 H2O + 3 NAD+ + 2 O2 + Pristanoyl Coenzyme A -> acetyl-CoA + 5 H+ + 2 H2O2 + 3 NADH + 2 propanoyl-CoA + 4,8-Dimethylnonanoyl Coenzyme A in the peroxisome. Peroxisomal Lumped Long Chain Fatty Acid Oxidation (EC 3.1.4.17), encoded by ACAA1 and ACOX3 and EHHADH and HSD17B4.
- H2O + Pristanoyl Coenzyme A -> CoA + H+ + pristanic acid in the peroxisome. Peroxisomal Acyl Coenzyme A Thioesterase, encoded by ACOT2.
- CoA + H2O + NAD+ + O2 + Pristanoyl Coenzyme A -> 4,8,12-trimethyltridecanoyl-CoA + H+ + H2O2 + NADH + propanoyl-CoA in the peroxisome. Fatty Acid Beta Oxidation (C15Br->C13Br), Peroxisomal, encoded by ACAA1 and ACOX3 and EHHADH and HSD17B4.
- linoleoyl-CoA + O2 -> H2O2 + trans,cis,cis-2,9,12-octadecatrienoyl-CoA in the peroxisome. MAR03301 (EC 1.3.3.6), encoded by ACOX3 or ACOX1.
- H2O + trans,cis,cis-2,9,12-octadecatrienoyl-CoA -> (3S)-3-hydroxylinoleoyl-CoA in the peroxisome. MAR03302 (EC 4.2.1.17), encoded by HADHA and EHHADH and ECI1 and ECI2.
- (3S)-3-hydroxylinoleoyl-CoA + NAD+ -> 3-oxolinoleoyl-CoA + H+ + NADH in the peroxisome. MAR03304 (EC 1.1.1.35, 1.1.1.211), encoded by ACAA1 and EHHADH and HSD17B4.
- 3-oxolinoleoyl-CoA + CoA -> acetyl-CoA + cis,cis-palmito-7,10-dienoyl-CoA in the peroxisome. MAR03305 (EC 2.3.1.16), encoded by ACAA1 and MYO5B.
- cis,cis-palmito-7,10-dienoyl-CoA + O2 -> H2O2 + trans,cis,cis-2,7,10-hexadecatrienoyl-CoA in the peroxisome. MAR03306 (EC 1.3.3.6), encoded by ACOX3 or ACOX1.
- H2O + trans,cis,cis-2,7,10-hexadecatrienoyl-CoA -> (3S)-3-hydroxy-cis,cis-palmito-7,10-dienoyl-CoA in the peroxisome. MAR03307 (EC 4.2.1.17), encoded by HADHA and EHHADH and ECI1 and ECI2.
- (3S)-3-hydroxy-cis,cis-palmito-7,10-dienoyl-CoA + NAD+ -> 3-oxo-cis,cis-7,10-hexadecadienoyl-CoA + H+ + NADH in the peroxisome. MAR03309 (EC 1.1.1.35, 1.1.1.211), encoded by ACAA1 and EHHADH and HSD17B4.
- 3-oxo-cis,cis-7,10-hexadecadienoyl-CoA + CoA -> acetyl-CoA + cis,cis-myristo-5,8-dienoyl-CoA in the peroxisome. MAR03310 (EC 2.3.1.16), encoded by ACAA1 and MYO5B.
- cis,cis-myristo-5,8-dienoyl-CoA + O2 -> H2O2 + trans-2-cis,cis-5,8-tetradecatrienoyl-CoA in the peroxisome. MAR03311 (EC 1.3.3.6), encoded by ACOX3 or ACOX1.
- H2O + trans-2-cis,cis-5,8-tetradecatrienoyl-CoA -> 3(S)-hydroxy-(5Z,8Z)-tetradecadienoyl-CoA in the peroxisome. MAR03312 (EC 4.2.1.17), encoded by HADHA and EHHADH and ECI1 and ECI2.
- 3(S)-hydroxy-(5Z,8Z)-tetradecadienoyl-CoA + NAD+ -> 3-oxo-cis,cis-5,8-tetradecadienoyl-CoA + H+ + NADH in the peroxisome. MAR03314 (EC 1.1.1.35, 1.1.1.211), encoded by ACAA1 and EHHADH and HSD17B4.
- 3-oxo-cis,cis-5,8-tetradecadienoyl-CoA + CoA -> acetyl-CoA + cis,cis-3,6-dodecadienoyl-CoA in the peroxisome. MAR03315 (EC 2.3.1.16), encoded by ACAA1 and MYO5B.
- cis,cis-3,6-dodecadienoyl-CoA -> trans,cis-lauro-2,6-dienoyl-CoA in the peroxisome. cis,cis-3,6-Dodecadienoyl-CoA delta3-cis-delta2-trans-isomerase (EC 5.3.3.8), encoded by HADHA and EHHADH and ECI1 and ECI2.
- H2O + trans,cis-lauro-2,6-dienoyl-CoA -> (3S)-3-hydroxydodec-cis-6-enoyl-CoA in the peroxisome. MAR03317 (EC 4.2.1.17), encoded by HADHA and EHHADH and ECI1 and ECI2.
- (3S)-3-hydroxydodec-cis-6-enoyl-CoA + NAD+ -> 3-oxolaur-6-cis-enoyl-CoA + H+ + NADH in the peroxisome. MAR03319 (EC 1.1.1.35, 1.1.1.211), encoded by ACAA1 and EHHADH and HSD17B4.
- 3-oxolaur-6-cis-enoyl-CoA + CoA -> 4-cis-decenoyl-CoA + acetyl-CoA in the peroxisome. MAR03320 (EC 2.3.1.16), encoded by ACAA1 and MYO5B.
- cis,cis-myristo-5,8-dienoyl-CoA + FAD <-> FADH2 + trans-2-cis,cis-5,8-tetradecatrienoyl-CoA in the peroxisome. MAR02810 (EC 1.3.99.13), encoded by ACOX3 or ACOX1.
- cis,cis-palmito-7,10-dienoyl-CoA + FAD <-> FADH2 + trans,cis,cis-2,7,10-hexadecatrienoyl-CoA in the peroxisome. MAR02808 (EC 1.3.99.13), encoded by ACOX3 or ACOX1.
- FAD + linoleoyl-CoA <-> FADH2 + trans,cis,cis-2,9,12-octadecatrienoyl-CoA in the peroxisome. MAR02804 (EC 1.3.99.13), encoded by ACOX3 or ACOX1.
- (9E)-tetradecenoyl-CoA + 6 CoA + 5 FAD + 6 H2O + 6 NAD+ -> 7 acetyl-CoA + 5 FADH2 + 6 H+ + 6 NADH in the mitochondria. MAR03398 (EC 4.2.1.17, 1.1.1.35, 1.1.1.211, 1.3.8.7, 1.3.8.8, 1.3.8.9, 2.3.1.16), encoded by ACAA1 or HSD17B10 or ACADVL or HADHA or ACADL or ACADM or ECHS1 or HADHB or HADH or ACAA2 or ACAD9.
- (13Z)-octadecenoyl-CoA + 8 CoA + 7 FAD + 8 H2O + 8 NAD+ -> 9 acetyl-CoA + 7 FADH2 + 8 H+ + 8 NADH in the mitochondria. MAR03406 (EC 4.2.1.17, 1.1.1.35, 1.1.1.211, 1.3.8.7, 1.3.8.8, 1.3.8.9, 2.3.1.16), encoded by ACAA1 or HSD17B10 or ACADVL or HADHA or ACADL or ACADM or ECHS1 or HADHB or HADH or ACAA2 or ACAD9.
- (9E)-octadecenoyl-CoA + 8 CoA + 7 FAD + 8 H2O + 8 NAD+ -> 9 acetyl-CoA + 7 FADH2 + 8 H+ + 8 NADH in the mitochondria. MAR03407 (EC 4.2.1.17, 1.1.1.35, 1.1.1.211, 1.3.8.7, 1.3.8.8, 1.3.8.9, 2.3.1.16), encoded by ACAA1 or HSD17B10 or ACADVL or HADHA or ACADL or ACADM or ECHS1 or HADHB or HADH or ACAA2 or ACAD9.
- (7Z)-octadecenoyl-CoA + 8 CoA + 7 FAD + 8 H2O + 8 NAD+ -> 9 acetyl-CoA + 7 FADH2 + 8 H+ + 8 NADH in the mitochondria. MAR03408 (EC 4.2.1.17, 1.1.1.35, 1.1.1.211, 1.3.8.7, 1.3.8.8, 1.3.8.9, 2.3.1.16), encoded by ACAA1 or HSD17B10 or ACADVL or HADHA or ACADL or ACADM or ECHS1 or HADHB or HADH or ACAA2 or ACAD9.
- (6Z,9Z)-octadecadienoyl-CoA + 8 CoA + 6 FAD + 8 H2O + 8 NAD+ -> 9 acetyl-CoA + 6 FADH2 + 8 H+ + 8 NADH in the mitochondria. MAR03409 (EC 4.2.1.17, 1.1.1.35, 1.1.1.211, 1.3.8.7, 1.3.8.8, 1.3.8.9, 2.3.1.16), encoded by ACAA1 or HSD17B10 or ACADVL or HADHA or ACADL or ACADM or ECHS1 or HADHB or HADH or ACAA2 or ACAD9.
- 9-eicosenoyl-CoA + 9 CoA + 8 FAD + 9 H2O + 9 NAD+ -> 10 acetyl-CoA + 8 FADH2 + 9 H+ + 9 NADH in the mitochondria. MAR03411 (EC 4.2.1.17, 1.1.1.35, 1.1.1.211, 1.3.8.7, 1.3.8.8, 1.3.8.9, 2.3.1.16), encoded by ACAA1 or HSD17B10 or ACADVL or HADHA or ACADL or ACADM or ECHS1 or HADHB or HADH or ACAA2 or ACAD9.
- (8Z,11Z)-eicosadienoyl-CoA + 9 CoA + 7 FAD + 9 H2O + 9 NAD+ -> 10 acetyl-CoA + 7 FADH2 + 9 H+ + 9 NADH in the mitochondria. MAR03413 (EC 4.2.1.17, 1.1.1.35, 1.1.1.211, 1.3.8.7, 1.3.8.8, 1.3.8.9, 2.3.1.16), encoded by ACAA1 or HSD17B10 or ACADVL or HADHA or ACADL or ACADM or ECHS1 or HADHB or HADH or ACAA2 or ACAD9.
- (5Z,8Z,11Z)-eicosatrienoyl-CoA + 9 CoA + 6 FAD + 9 H2O + 9 NAD+ -> 10 acetyl-CoA + 6 FADH2 + 9 H+ + 9 NADH in the mitochondria. MAR03414 (EC 4.2.1.17, 1.1.1.35, 1.1.1.211, 1.3.8.7, 1.3.8.8, 1.3.8.9, 2.3.1.16), encoded by ACAA1 or HSD17B10 or ACADVL or HADHA or ACADL or ACADM or ECHS1 or HADHB or HADH or ACAA2 or ACAD9.
- (11Z)-docosenoyl-CoA + 10 CoA + 9 FAD + 10 H2O + 10 NAD+ -> 11 acetyl-CoA + 9 FADH2 + 10 H+ + 10 NADH in the mitochondria. MAR03416 (EC 4.2.1.17, 1.1.1.35, 1.1.1.211, 1.3.8.7, 1.3.8.8, 1.3.8.9, 2.3.1.16), encoded by ACAA1 or HSD17B10 or ACADVL or HADHA or ACADL or ACADM or ECHS1 or HADHB or HADH or ACAA2 or ACAD9.
- (7Z,10Z,13Z,16Z)-docosatetraenoyl-CoA + 10 CoA + 6 FAD + 10 H2O + 10 NAD+ -> 11 acetyl-CoA + 6 FADH2 + 10 H+ + 10 NADH in the mitochondria. MAR03421 (EC 4.2.1.17, 1.1.1.35, 1.1.1.211, 1.3.8.7, 1.3.8.8, 1.3.8.9, 2.3.1.16), encoded by ACAA1 or HSD17B10 or ACADVL or HADHA or ACADL or ACADM or ECHS1 or HADHB or HADH or ACAA2 or ACAD9.
- (4Z,7Z,10Z,13Z,16Z)-docosapentaenoyl-CoA + 10 CoA + 5 FAD + 10 H2O + 10 NAD+ -> 11 acetyl-CoA + 5 FADH2 + 10 H+ + 10 NADH in the mitochondria. MAR03422 (EC 4.2.1.17, 1.1.1.35, 1.1.1.211, 1.3.8.7, 1.3.8.8, 1.3.8.9, 2.3.1.16), encoded by ACAA1 or HSD17B10 or ACADVL or HADHA or ACADL or ACADM or ECHS1 or HADHB or HADH or ACAA2 or ACAD9.
- (11Z,14Z)-eicosadienoyl-CoA + 9 CoA + 7 FAD + 9 H2O + 9 NAD+ -> 10 acetyl-CoA + 7 FADH2 + 9 H+ + 9 NADH in the mitochondria. MAR03423 (EC 4.2.1.17, 1.1.1.35, 1.1.1.211, 1.3.8.7, 1.3.8.8, 1.3.8.9, 2.3.1.16), encoded by ACAA1 or HSD17B10 or ACADVL or HADHA or ACADL or ACADM or ECHS1 or HADHB or HADH or ACAA2 or ACAD9.
- (13Z,16Z)-docosadienoyl-CoA + 10 CoA + 8 FAD + 10 H2O + 10 NAD+ -> 11 acetyl-CoA + 8 FADH2 + 10 H+ + 10 NADH in the mitochondria. MAR03424 (EC 4.2.1.17, 1.1.1.35, 1.1.1.211, 1.3.8.7, 1.3.8.8, 1.3.8.9, 2.3.1.16), encoded by ACAA1 or HSD17B10 or ACADVL or HADHA or ACADL or ACADM or ECHS1 or HADHB or HADH or ACAA2 or ACAD9.
- 10,13,16-docosatrienoyl-CoA + 10 CoA + 7 FAD + 10 H2O + 10 NAD+ -> 11 acetyl-CoA + 7 FADH2 + 10 H+ + 10 NADH in the mitochondria. MAR03425 (EC 4.2.1.17, 1.1.1.35, 1.1.1.211, 1.3.8.7, 1.3.8.8, 1.3.8.9, 2.3.1.16), encoded by ACAA1 or HSD17B10 or ACADVL or HADHA or ACADL or ACADM or ECHS1 or HADHB or HADH or ACAA2 or ACAD9.
- (8Z,11Z,14Z,17Z)-eicosatetraenoyl-CoA + 9 CoA + 5 FAD + 9 H2O + 9 NAD+ -> 10 acetyl-CoA + 5 FADH2 + 9 H+ + 9 NADH in the mitochondria. MAR03427 (EC 4.2.1.17, 1.1.1.35, 1.1.1.211, 1.3.8.7, 1.3.8.8, 1.3.8.9, 2.3.1.16), encoded by ACAA1 or HSD17B10 or ACADVL or HADHA or ACADL or ACADM or ECHS1 or HADHB or HADH or ACAA2 or ACAD9.
- (7Z,10Z,13Z,16Z,19Z)-docosapentaenoyl-CoA + 10 CoA + 5 FAD + 10 H2O + 10 NAD+ -> 11 acetyl-CoA + 5 FADH2 + 10 H+ + 10 NADH in the mitochondria. MAR03429 (EC 4.2.1.17, 1.1.1.35, 1.1.1.211, 1.3.8.7, 1.3.8.8, 1.3.8.9, 2.3.1.16), encoded by ACAA1 or HSD17B10 or ACADVL or HADHA or ACADL or ACADM or ECHS1 or HADHB or HADH or ACAA2 or ACAD9.
- (4Z,7Z,10Z,13Z,16Z,19Z)-docosahexaenoyl-CoA + 10 CoA + 4 FAD + 10 H2O + 10 NAD+ -> 11 acetyl-CoA + 4 FADH2 + 10 H+ + 10 NADH in the mitochondria. MAR03430 (EC 4.2.1.17, 1.1.1.35, 1.1.1.211, 1.3.8.7, 1.3.8.8, 1.3.8.9, 2.3.1.16), encoded by ACAA1 or HSD17B10 or ACADVL or HADHA or ACADL or ACADM or ECHS1 or HADHB or HADH or ACAA2 or ACAD9.
- (11Z,14Z,17Z)-eicosatrienoyl-CoA + 9 CoA + 6 FAD + 9 H2O + 9 NAD+ -> 10 acetyl-CoA + 6 FADH2 + 9 H+ + 9 NADH in the mitochondria. MAR03431 (EC 4.2.1.17, 1.1.1.35, 1.1.1.211, 1.3.8.7, 1.3.8.8, 1.3.8.9, 2.3.1.16), encoded by ACAA1 or HSD17B10 or ACADVL or HADHA or ACADL or ACADM or ECHS1 or HADHB or HADH or ACAA2 or ACAD9.
- 13,16,19-docosatrienoyl-CoA + 10 CoA + 7 FAD + 10 H2O + 10 NAD+ -> 11 acetyl-CoA + 7 FADH2 + 10 H+ + 10 NADH in the mitochondria. MAR03432 (EC 4.2.1.17, 1.1.1.35, 1.1.1.211, 1.3.8.7, 1.3.8.8, 1.3.8.9, 2.3.1.16), encoded by ACAA1 or HSD17B10 or ACADVL or HADHA or ACADL or ACADM or ECHS1 or HADHB or HADH or ACAA2 or ACAD9.
- 10,13,16,19-docosatetraenoyl-CoA + 10 CoA + 6 FAD + 10 H2O + 10 NAD+ -> 11 acetyl-CoA + 6 FADH2 + 10 H+ + 10 NADH in the mitochondria. MAR03433 (EC 4.2.1.17, 1.1.1.35, 1.1.1.211, 1.3.8.7, 1.3.8.8, 1.3.8.9, 2.3.1.16), encoded by ACAA1 or HSD17B10 or ACADVL or HADHA or ACADL or ACADM or ECHS1 or HADHB or HADH or ACAA2 or ACAD9.
- (10Z)-heptadecenoyl-CoA + 7 CoA + 6 FAD + 7 H2O + 7 NAD+ -> 7 acetyl-CoA + 6 FADH2 + 7 H+ + 7 NADH + propanoyl-CoA in the mitochondria. MAR03396, no gene assigned.
- 9-heptadecenoyl-CoA + 7 CoA + 6 FAD + 7 H2O + 7 NAD+ -> 7 acetyl-CoA + 6 FADH2 + 7 H+ + 7 NADH + propanoyl-CoA in the mitochondria. MAR03397, no gene assigned.
- (13Z)-eicosenoyl-CoA + FAD -> FADH2 + trans,cis-2,13-eicosadienoyl-CoA in the mitochondria. MAR03240 (EC 1.3.8.7, 1.3.8.8, 1.3.8.9, 1.3.99.-), encoded by ACADVL or ACADL or ACADM or ACAD9.
- H2O + trans,cis-2,13-eicosadienoyl-CoA -> 3(S)-hydroxy-13-cis-eicosenoyl-CoA in the mitochondria. MAR03241 (EC 4.2.1.17), encoded by HADHA and EHHADH and ECHS1.
- 3(S)-hydroxy-13-cis-eicosenoyl-CoA + NAD+ -> 3-oxo-13-cis-eicosenoyl-CoA + H+ + NADH in the mitochondria. MAR03242 (EC 1.1.1.35, 1.1.1.211), encoded by HSD17B10 and HADHA and HADH.
- 3-oxo-13-cis-eicosenoyl-CoA + CoA -> acetyl-CoA + cis-vaccenoyl-CoA in the mitochondria. MAR03243 (EC 2.3.1.16, 1.1.1.211), encoded by HADHA and HADHB and ACAA2.
- (13Z)-eicosenoyl-CoA + O2 -> H2O2 + trans,cis-2,13-eicosadienoyl-CoA in the peroxisome. MAR03356 (EC 1.3.3.6), encoded by ACOX3 or ACOX1.
- H2O + trans,cis-2,13-eicosadienoyl-CoA -> 3(S)-hydroxy-13-cis-eicosenoyl-CoA in the peroxisome. MAR03357 (EC 4.2.1.17), encoded by HADHA and EHHADH and ECI1 and ECI2.
- 3(S)-hydroxy-13-cis-eicosenoyl-CoA + NAD+ -> 3-oxo-13-cis-eicosenoyl-CoA + H+ + NADH in the peroxisome. MAR03358 (EC 1.1.1.35, 1.1.1.211), encoded by ACAA1 and EHHADH and HSD17B4.
- 3-oxo-13-cis-eicosenoyl-CoA + CoA -> acetyl-CoA + cis-vaccenoyl-CoA in the peroxisome. MAR03359 (EC 2.3.1.16), encoded by ACAA1 and MYO5B.
- cis-vaccenoyl-CoA + O2 -> H2O2 + trans,cis-octadeca-2,11-dienoyl-CoA in the peroxisome. MAR03360 (EC 1.3.3.6), encoded by ACOX3 or ACOX1.
- H2O + trans,cis-octadeca-2,11-dienoyl-CoA -> (S)-3-hydroxy-11-cis-octadecenoyl-CoA in the peroxisome. MAR03361 (EC 4.2.1.17), encoded by HADHA and EHHADH and ECI1 and ECI2.
- (S)-3-hydroxy-11-cis-octadecenoyl-CoA + NAD+ -> 3-oxo-11-cis-octadecenoyl-CoA + H+ + NADH in the peroxisome. MAR03362 (EC 1.1.1.35, 1.1.1.211), encoded by ACAA1 and EHHADH and HSD17B4.
- 3-oxo-11-cis-octadecenoyl-CoA + CoA -> acetyl-CoA + palmitoleoyl-CoA in the peroxisome. MAR03363 (EC 2.3.1.16), encoded by ACAA1 and MYO5B.
- O2 + palmitoleoyl-CoA -> H2O2 + trans,cis-hexadeca-2,9-dienoyl-CoA in the peroxisome. MAR03364 (EC 1.3.3.6), encoded by ACOX3 or ACOX1.
- H2O + trans,cis-hexadeca-2,9-dienoyl-CoA -> (S)-3-hydroxypalmitoleoyl-CoA in the peroxisome. MAR03365 (EC 4.2.1.17), encoded by HADHA and EHHADH and ECI1 and ECI2.
- (S)-3-hydroxypalmitoleoyl-CoA + NAD+ -> 3-oxopalmitoleoyl-CoA + H+ + NADH in the peroxisome. MAR03367 (EC 1.1.1.35, 1.1.1.211), encoded by ACAA1 and EHHADH and HSD17B4.
- 3-oxopalmitoleoyl-CoA + CoA -> (7Z)-tetradecenoyl-CoA + acetyl-CoA in the peroxisome. MAR03368 (EC 2.3.1.16), encoded by ACAA1 and MYO5B.
- (7Z)-tetradecenoyl-CoA + O2 -> H2O2 + trans,cis-myristo-2,7-dienoyl-CoA in the peroxisome. MAR03369 (EC 1.3.3.6), encoded by ACOX3 or ACOX1.
- H2O + trans,cis-myristo-2,7-dienoyl-CoA -> cis-(3S)-hydroxytetradec-7-enoyl-CoA in the peroxisome. MAR03370 (EC 4.2.1.17), encoded by HADHA and EHHADH and ECI1 and ECI2.
- cis-(3S)-hydroxytetradec-7-enoyl-CoA + NAD+ -> 3-oxomyrist-7-enoyl-CoA + H+ + NADH in the peroxisome. MAR03372 (EC 1.1.1.35, 1.1.1.211), encoded by ACAA1 and EHHADH and HSD17B4.
- 3-oxomyrist-7-enoyl-CoA + CoA -> (5Z)-dodecenoyl-CoA + acetyl-CoA in the peroxisome. MAR03373 (EC 2.3.1.16), encoded by ACAA1 and MYO5B.
- (7Z)-tetradecenoyl-CoA + FAD <-> FADH2 + trans,cis-myristo-2,7-dienoyl-CoA in the peroxisome. MAR03289 (EC 1.3.99.3), encoded by ACOX3 or ACOX1.
- FAD + palmitoleoyl-CoA <-> FADH2 + trans,cis-hexadeca-2,9-dienoyl-CoA in the peroxisome. MAR03276 (EC 1.3.99.3), encoded by ACOX3 or ACOX1.
- (13Z)-docosenoyl-CoA + FAD -> FADH2 + trans,cis-2,13-docosadienoyl-CoA in the mitochondria. MAR03218 (EC 1.3.8.7, 1.3.8.8, 1.3.8.9, 1.3.99.-), encoded by ACADVL or ACADL or ACADM or ACAD9.
- H2O + trans,cis-2,13-docosadienoyl-CoA -> 3(S)-hydroxy-13-cis-docosenoyl-CoA in the mitochondria. MAR03219 (EC 4.2.1.17), encoded by HADHA and EHHADH and ECHS1.
- 3(S)-hydroxy-13-cis-docosenoyl-CoA + NAD+ -> 3-oxo-13cis-docosenoyl-CoA + H+ + NADH in the mitochondria. MAR03220 (EC 1.1.1.35, 1.1.1.211), encoded by HSD17B10 and HADHA and HADH.
- 3-oxo-13cis-docosenoyl-CoA + CoA -> (11Z)-eicosenoyl-CoA + acetyl-CoA in the mitochondria. MAR03221 (EC 2.3.1.16, 1.1.1.211), encoded by HADHA and HADHB and ACAA2.
- (11Z)-eicosenoyl-CoA + FAD -> FADH2 + trans,cis-2,11-eicosadienoyl-CoA in the mitochondria. MAR03222 (EC 1.3.8.7, 1.3.8.8, 1.3.8.9, 1.3.99.-), encoded by ACADVL or ACADL or ACADM or ACAD9.
- H2O + trans,cis-2,11-eicosadienoyl-CoA -> 3(S)-hydroxy-11-cis-eicosenoyl-CoA in the mitochondria. MAR03223 (EC 4.2.1.17), encoded by HADHA and EHHADH and ECHS1.
- 3(S)-hydroxy-11-cis-eicosenoyl-CoA + NAD+ -> 3-oxo-11-cis-eicosenoyl-CoA + H+ + NADH in the mitochondria. MAR03224 (EC 1.1.1.35, 1.1.1.211), encoded by HSD17B10 and HADHA and HADH.
- 3-oxo-11-cis-eicosenoyl-CoA + CoA -> acetyl-CoA + oleoyl-CoA in the mitochondria. MAR03225 (EC 2.3.1.16, 1.1.1.211), encoded by HADHA and HADHB and ACAA2.
- 3(S),8(S)-dihydroxy-(6E,10Z)-hexadecadienoate + NAD+ <-> 3-oxo-8(S)-hydroxy-hexadeca-(6E,10Z)-dienoate + H+ + NADH in the mitochondria. MAR01220 (EC 1.1.1.35, 1.1.1.211), encoded by HSD17B10 and HADHA and HADH.
- 4(R),8-dimethyl-nonanoyl-CoA + FAD -> 4(R),8-dimethyl-trans-2-nonenoyl-CoA + FADH2 in the mitochondria. MAR03522 (EC 1.3.8.7, 1.3.8.8), encoded by ACADL or ACADM.
- 4(R),8-dimethyl-trans-2-nonenoyl-CoA + H2O -> 3(S)-hydroxy-4(R),8-dimethyl-nonanoyl-CoA in the mitochondria. MAR03523 (EC 4.2.1.17), encoded by HADHA and EHHADH and ECHS1.
- 3(S)-hydroxy-4(R),8-dimethyl-nonanoyl-CoA + NAD+ -> 3-oxo-4(R),8-dimethyl-nonanoyl-CoA + H+ + NADH in the mitochondria. MAR03524 (EC 1.1.1.35, 1.1.1.211), encoded by HSD17B10 and HADHA and HADH.
- 3-oxo-4(R),8-dimethyl-nonanoyl-CoA + CoA -> 2(R),6-dimethyl-heptanoyl-CoA + acetyl-CoA in the mitochondria. MAR03525 (EC 2.3.1.16, 1.1.1.211), encoded by HADHA and HADHB and ACAA2.
- 2(R),6-dimethyl-heptanoyl-CoA -> 2(S),6-dimethyl-heptanoyl-CoA in the mitochondria. MAR03526 (EC 5.1.99.4), encoded by AMACR.
- 2(S),6-dimethyl-heptanoyl-CoA + FAD -> 2,6-dimethyl-trans-2-heptenoyl-CoA + FADH2 in the mitochondria. MAR03527 (EC 1.3.8.7, 1.3.8.8), encoded by ACADL or ACADM.
- 2,6-dimethyl-trans-2-heptenoyl-CoA + H2O -> 3(S)-hydroxy-2(S),6-dimethyl-heptanoyl-CoA in the mitochondria. MAR03528 (EC 4.2.1.17), encoded by HADHA and EHHADH and ECHS1.
- 3(S)-hydroxy-2(S),6-dimethyl-heptanoyl-CoA + NAD+ -> 3-oxo-(2S)-methylisocapryloyl-CoA + H+ + NADH in the mitochondria. MAR03529 (EC 1.1.1.35, 1.1.1.211), encoded by HSD17B10 and HADHA and HADH.
- 3-oxo-(2S)-methylisocapryloyl-CoA + CoA -> 4-methyl-pentanoyl-CoA + propanoyl-CoA in the mitochondria. MAR03530 (EC 2.3.1.16, 1.1.1.211), encoded by HADHA and HADHB and ACAA2.
- 4-methyl-pentanoyl-CoA + FAD -> 4-methyl-trans-2-pentenoyl-CoA + FADH2 in the mitochondria. MAR03531 (EC 1.3.8.7, 1.3.8.8), encoded by ACADL or ACADM.
- 4-methyl-trans-2-pentenoyl-CoA + H2O -> 3(S)-hydroxy-4-methyl-pentanoyl-CoA in the mitochondria. MAR03532 (EC 4.2.1.17), encoded by HADHA and EHHADH and ECHS1.
- 3(S)-hydroxy-4-methyl-pentanoyl-CoA + NAD+ -> 3-oxo-4-methyl-pentanoyl-CoA + H+ + NADH in the mitochondria. MAR03533 (EC 1.1.1.35, 1.1.1.211), encoded by HSD17B10 and HADHA and HADH.
- 3-oxo-4-methyl-pentanoyl-CoA + CoA -> acetyl-CoA + isobutyryl-CoA in the mitochondria. MAR03534 (EC 2.3.1.16, 1.1.1.211), encoded by HADHA and HADHB and ACAA2.
- cholesterol-STAR -> cholesterol + STAR in the mitochondria. MAR01926, no gene assigned.
- cholesterol + H+ + NADPH + O2 -> 22beta-hydroxycholesterol + H2O + NADP+ in the mitochondria. MAR01927 (EC 1.14.13.-), encoded by COQ6 or CYP2E1 or CYP4V2.
- 22beta-hydroxycholesterol + H+ + NADPH + O2 -> 20alpha,22beta dihydroxycholesterol + H2O + NADP+ in the mitochondria. 22beta-Hydroxycholesterol:oxygen oxidoreductase (side-chain-cleaving) (EC 1.14.15.16), encoded by CYP11A1.
- 20alpha,22beta dihydroxycholesterol + H+ + NADPH + O2 -> 2 H2O + isocaproic-aldehyde + NADP+ + pregnenolone in the mitochondria. 20alpha,22beta-Dihydroxycholesterol,ferredoxin:oxygen oxidoreductase (side-chain-cleaving) (EC 1.14.15.16), encoded by CYP11A1.
- cholesterol + H+ + NADPH + 2 O2 -> 2 H2O + isocaproic-aldehyde + NADP+ + pregnenolone in the mitochondria. MAR07935 (EC 1.14.15.6), encoded by CYP11A1.